# Biosynthesis of cofactors - Thiomonas arsenitoxydans (part 1 of 2)
KEGG pathway thi01240
Organism: Thiomonas arsenitoxydans (Prokaryotes > Bacteria > Betaproteobacteria > Thiomonas)
The steps and any description are KEGG's general ones. This genome's genes are matched to them by orthology.
Class: Pathway map

Heme biosynthesis, plants and bacteria, glutamate => heme (module M00121, complete in this genome):
Step 1: L-Glutamate => L-Glutamyl-tRNA(Glu). tRNA(Glu) + L-Glutamate + ATP <=> L-Glutamyl-tRNA(Glu) + Diphosphate + AMP (R05578, EC 6.1.1.17). Catalysed by glutamyl-tRNA synthetase: gltX (THI_2691).
Step 2: L-Glutamyl-tRNA(Glu) => (S)-4-Amino-5-oxopentanoate. L-Glutamyl-tRNA(Glu) + NADPH + H+ <=> (S)-4-Amino-5-oxopentanoate + tRNA(Glu) + NADP+ (R04109, EC 1.2.1.70). Catalysed by glutamyl-tRNA reductase: hemA (THI_3030).
Step 3: (S)-4-Amino-5-oxopentanoate => 5-Aminolevulinate. 5-Aminolevulinate <=> (S)-4-Amino-5-oxopentanoate (R02272, EC 5.4.3.8). Catalysed by glutamate-1-semialdehyde 2,1-aminomutase: THI_0190, hemL (THI_2935).
Step 4: 5-Aminolevulinate => Porphobilinogen. 2 5-Aminolevulinate <=> Porphobilinogen + 2 H2O (R00036, EC 4.2.1.24). Catalysed by porphobilinogen synthase: hemB (THI_0330).
Step 5: Porphobilinogen => Hydroxymethylbilane. 4 Porphobilinogen + H2O <=> Hydroxymethylbilane + 4 Ammonia (R00084, EC 2.5.1.61). Catalysed by hydroxymethylbilane synthase: hemC (THI_2268).
Step 6: Hydroxymethylbilane => Uroporphyrinogen III. Hydroxymethylbilane <=> Uroporphyrinogen III + H2O (R03165, EC 4.2.1.75). Catalysed by uroporphyrinogen-III synthase: THI_2267.
Step 7: Uroporphyrinogen III => Coproporphyrinogen III. Uroporphyrinogen III <=> Coproporphyrinogen III + 4 CO2 (R03197, EC 4.1.1.37). Catalysed by uroporphyrinogen decarboxylase: hemE (THI_3745).
Step 8: Coproporphyrinogen III => Protoporphyrinogen IX. Coproporphyrinogen III + Oxygen <=> Protoporphyrinogen IX + 2 CO2 + 2 H2O (R03220, EC 1.3.3.3). Catalysed by coproporphyrinogen III oxidase: hemF (THI_2743). Alternatively: Coproporphyrinogen III + 2 S-Adenosyl-L-methionine <=> Protoporphyrinogen IX + 2 CO2 + 2 L-Methionine + 2 5'-Deoxyadenosine (R06895, EC 1.3.98.3). Catalysed by oxygen-independent coproporphyrinogen III oxidase: hemN (THI_3789).
Step 9: Protoporphyrinogen IX => Protoporphyrin. Protoporphyrinogen IX + 3 Acceptor <=> Protoporphyrin + 3 Reduced acceptor (R12605, EC 1.3.99.-). Catalysed by protoporphyrinogen IX oxidase: conserved hypothetical protein (THI_0331).
Step 10: Protoporphyrin => Heme. Protoporphyrin + Fe2+ <=> Heme + 2 H+ (R00310, EC 4.98.1.1). Catalysed by protoporphyrin/coproporphyrin ferrochelatase: hemH (THI_2090).

Tetrahydrofolate biosynthesis, GTP => THF (module M00126, complete in this genome):
Step 1: GTP => Formamidopyrimidine nucleoside triphosphate. GTP + H2O <=> Formamidopyrimidine nucleoside triphosphate (R00428, EC 3.5.4.16). Catalysed by GTP cyclohydrolase IB: THI_1795, THI_2901.
Step 2: Formamidopyrimidine nucleoside triphosphate => 2,5-Diaminopyrimidine nucleoside triphosphate. Formamidopyrimidine nucleoside triphosphate + H2O <=> 2,5-Diaminopyrimidine nucleoside triphosphate + Formate (R05046, EC 3.5.4.16). Catalysed by GTP cyclohydrolase IB: THI_1795, THI_2901.
Step 3: 2,5-Diaminopyrimidine nucleoside triphosphate <=> 2,5-Diamino-6-(5'-triphosphoryl-3',4'-trihydroxy-2'-oxopentyl)-amino-4-oxopyrimidine (R05048, EC 3.5.4.16). Catalysed by GTP cyclohydrolase IB: THI_1795, THI_2901.
Step 4: 2,5-Diamino-6-(5'-triphosphoryl-3',4'-trihydroxy-2'-oxopentyl)-amino-4-oxopyrimidine => 7,8-Dihydroneopterin 3'-triphosphate. 7,8-Dihydroneopterin 3'-triphosphate + H2O <=> 2,5-Diamino-6-(5'-triphosphoryl-3',4'-trihydroxy-2'-oxopentyl)-amino-4-oxopyrimidine (R04639, EC 3.5.4.16). Catalysed by GTP cyclohydrolase IB: THI_1795, THI_2901.
Step 5: 7,8-Dihydroneopterin 3'-triphosphate => Dihydroneopterin phosphate. 7,8-Dihydroneopterin 3'-triphosphate + H2O <=> Dihydroneopterin phosphate + Diphosphate (R04638, EC 3.6.1.67). Catalysed by dihydroneopterin triphosphate diphosphatase: THI_3376.
Step 6: Dihydroneopterin phosphate => 7,8-Dihydroneopterin. Reaction R04621. No gene is listed for this step.
  Alternative to steps 5-6: 7,8-Dihydroneopterin 3'-triphosphate => 7,8-Dihydroneopterin. 7,8-Dihydroneopterin 3'-triphosphate + 3 H2O <=> 7,8-Dihydroneopterin + 3 Orthophosphate (R04620, EC 3.1.3.1). Catalysed by alkaline phosphatase D: THI_1225.
Step 7: 7,8-Dihydroneopterin => 6-(Hydroxymethyl)-7,8-dihydropterin. 7,8-Dihydroneopterin <=> Glycolaldehyde + 6-(Hydroxymethyl)-7,8-dihydropterin (R03504, EC 4.1.2.25). Catalysed by 7,8-dihydroneopterin aldolase/epimerase/oxygenase: THI_3398.
Step 8: 6-(Hydroxymethyl)-7,8-dihydropterin => 6-Hydroxymethyl-7,8-dihydropterin diphosphate. ATP + 6-(Hydroxymethyl)-7,8-dihydropterin <=> AMP + 6-Hydroxymethyl-7,8-dihydropterin diphosphate (R03503, EC 2.7.6.3). Catalysed by 2-amino-4-hydroxy-6-hydroxymethyldihydropteridine diphosphokinase: folK (THI_1282).
Step 9: From the product of step 7: 6-(Hydroxymethyl)-7,8-dihydropterin => Dihydropteroate. 6-(Hydroxymethyl)-7,8-dihydropterin + 4-Aminobenzoate <=> Dihydropteroate + H2O (R03066, EC 2.5.1.15). Catalysed by dihydropteroate synthase: folP (THI_2146).
Step 10: From the product of step 8: 6-Hydroxymethyl-7,8-dihydropterin diphosphate => Dihydropteroate. 6-Hydroxymethyl-7,8-dihydropterin diphosphate + 4-Aminobenzoate <=> Diphosphate + Dihydropteroate (R03067, EC 2.5.1.15). Catalysed by dihydropteroate synthase: folP.
Step 11: Dihydropteroate => Dihydrofolate. ATP + Dihydropteroate + L-Glutamate <=> ADP + Orthophosphate + Dihydrofolate (R02237, EC 6.3.2.12, 6.3.2.17). Catalysed by dihydrofolate synthase / folylpolyglutamate synthase: folC (THI_2696).
Step 12: Dihydrofolate <=> Tetrahydrofolate. Tetrahydrofolate + NAD+ <=> Dihydrofolate + NADH + H+ (R00936, EC 1.5.1.3). Catalysed by dihydrofolate reductase: dhfrIII (THI_1751). Alternatively: Tetrahydrofolate + NADP+ <=> Dihydrofolate + NADPH + H+ (R00939, EC 1.5.1.3). Catalysed by dihydrofolate reductase: dhfrIII.

NAD biosynthesis, aspartate => quinolinate => NAD (module M00115, complete in this genome):
Step 1: L-Aspartate => Iminoaspartate. L-Aspartate + Oxygen <=> Iminoaspartate + Hydrogen peroxide (R00481, EC 1.4.3.16). Catalysed by L-aspartate oxidase: nadB (THI_1217).
Step 2: Iminoaspartate => Quinolinate. Quinolinate + 2 H2O + Orthophosphate <=> Iminoaspartate + Glycerone phosphate (R04292, EC 2.5.1.72). Catalysed by quinolinate synthase: nadA (THI_1152).
Step 3: Quinolinate => Nicotinate D-ribonucleotide. Nicotinate D-ribonucleotide + Diphosphate + CO2 <=> Quinolinate + 5-Phospho-alpha-D-ribose 1-diphosphate (R03348, EC 2.4.2.19). Catalysed by nicotinate-nucleotide pyrophosphorylase (carboxylating): nadC (THI_1151).
Step 4: Nicotinate D-ribonucleotide => Deamino-NAD+. ATP + Nicotinate D-ribonucleotide <=> Diphosphate + Deamino-NAD+ (R03005, EC 2.7.7.18). Catalysed by nicotinate-nucleotide adenylyltransferase: THI_2744.
Step 5: Deamino-NAD+ => NAD+. ATP + Deamino-NAD+ + Ammonia <=> AMP + Diphosphate + NAD+ (R00189, EC 6.3.1.5). Catalysed by NAD+ synthase: THI_1810. Alternatively: ATP + Deamino-NAD+ + L-Glutamine + H2O <=> AMP + Diphosphate + NAD+ + L-Glutamate (R00257, EC 6.3.5.1). Catalysed by NAD+ synthase (glutamine-hydrolysing): nadE (THI_2207).

Pyrimidine ribonucleotide biosynthesis, UMP => UDP/UTP,CDP/CTP (module M00052, complete in this genome):
Step 1: UMP <=> UDP. ATP + UMP <=> ADP + UDP (R00158, EC 2.7.4.22). Catalysed by uridylate kinase: pyrH (THI_2470).
Step 2: UDP <=> UTP. ATP + UDP <=> ADP + UTP (R00156, EC 2.7.4.6). Catalysed by nucleoside-diphosphate kinase: ndk (THI_2202).
Step 3: UTP => CTP. ATP + UTP + Ammonia <=> ADP + Orthophosphate + CTP (R00571, EC 6.3.4.2). Catalysed by CTP synthase: pyrG (THI_2654). Alternatively: ATP + UTP + L-Glutamine + H2O <=> ADP + Orthophosphate + CTP + L-Glutamate (R00573, EC 6.3.4.2). Catalysed by CTP synthase: pyrG.
Step 4: CTP <=> CDP. ATP + CDP <=> ADP + CTP (R00570, EC 2.7.4.6). Catalysed by nucleoside-diphosphate kinase: ndk.

Pantothenate biosynthesis, valine/L-aspartate => pantothenate (module M00119, complete in this genome):
Step 1: L-Valine <=> 3-Methyl-2-oxobutanoic acid. L-Valine + 2-Oxoglutarate <=> 3-Methyl-2-oxobutanoic acid + L-Glutamate (R01214, EC 2.6.1.42). Catalysed by branched-chain amino acid aminotransferase: ilvE (THI_3313).
Step 2: 3-Methyl-2-oxobutanoic acid => 2-Dehydropantoate. 5,10-Methylenetetrahydrofolate + 3-Methyl-2-oxobutanoic acid + H2O <=> Tetrahydrofolate + 2-Dehydropantoate (R01226, EC 2.1.2.11). Catalysed by 3-methyl-2-oxobutanoate hydroxymethyltransferase: panB (THI_1220).
Step 3: 2-Dehydropantoate => (R)-Pantoate. (R)-Pantoate + NADP+ <=> 2-Dehydropantoate + NADPH + H+ (R02472, EC 1.1.1.169). Catalysed by 2-dehydropantoate 2-reductase: THI_1247.
Step 4: New starting compound: L-Aspartate => beta-Alanine. L-Aspartate <=> beta-Alanine + CO2 (R00489, EC 4.1.1.11). Catalysed by aspartate 1-decarboxylase: panD (THI_2357).
Step 5: (R)-Pantoate + beta-Alanine => Pantothenate. ATP + (R)-Pantoate + beta-Alanine <=> AMP + Diphosphate + Pantothenate (R02473, EC 6.3.2.1). Catalysed by pantoate--beta-alanine ligase: panC (THI_1219).

Coenzyme A biosynthesis, pantothenate => CoA (module M00120, complete in this genome):
Step 1: Pantothenate => D-4'-Phosphopantothenate. ATP + Pantothenate <=> ADP + D-4'-Phosphopantothenate (R03018, EC 2.7.1.33). Catalysed by type III pantothenate kinase: THI_2587.
Step 2: D-4'-Phosphopantothenate => (R)-4'-Phosphopantothenoyl-L-cysteine. CTP + D-4'-Phosphopantothenate + L-Cysteine <=> CMP + Diphosphate + (R)-4'-Phosphopantothenoyl-L-cysteine (R04231, EC 6.3.2.5). Catalysed by phosphopantothenoylcysteine decarboxylase / phosphopantothenate---cysteine ligase: dfp (THI_1019).
Step 3: (R)-4'-Phosphopantothenoyl-L-cysteine => Pantetheine 4'-phosphate. (R)-4'-Phosphopantothenoyl-L-cysteine <=> Pantetheine 4'-phosphate + CO2 (R03269, EC 4.1.1.36). Catalysed by phosphopantothenoylcysteine decarboxylase / phosphopantothenate---cysteine ligase: dfp.
Step 4: Pantetheine 4'-phosphate => Dephospho-CoA. ATP + Pantetheine 4'-phosphate <=> Diphosphate + Dephospho-CoA (R03035, EC 2.7.7.3). Catalysed by pantetheine-phosphate adenylyltransferase: coaD (THI_0978).
Step 5: Dephospho-CoA => CoA. ATP + Dephospho-CoA <=> ADP + CoA (R00130, EC 2.7.1.24). Catalysed by dephospho-CoA kinase: THI_0416.

Biotin biosynthesis, pimeloyl-ACP/CoA => biotin (module M00123, complete in this genome):
Step 1: Pimeloyl-[acyl-carrier protein] => 8-Amino-7-oxononanoate. Pimeloyl-[acyl-carrier protein] + L-Alanine <=> 8-Amino-7-oxononanoate + Acyl-carrier protein + CO2 (R10124, EC 2.3.1.47). Catalysed by 8-amino-7-oxononanoate synthase: bioF (THI_2353).
Step 2: New starting compound: Pimeloyl-CoA => 8-Amino-7-oxononanoate. Pimeloyl-CoA + L-Alanine <=> 8-Amino-7-oxononanoate + CoA + CO2 (R03210, EC 2.3.1.47). Catalysed by 8-amino-7-oxononanoate synthase: bioF.
Step 3: 8-Amino-7-oxononanoate => 7,8-Diaminononanoate. S-Adenosyl-L-methionine + 8-Amino-7-oxononanoate <=> S-Adenosyl-4-methylthio-2-oxobutanoate + 7,8-Diaminononanoate (R03231, EC 2.6.1.62). Catalysed by adenosylmethionine---8-amino-7-oxononanoate aminotransferase: bioA (THI_2354).
Step 4: 7,8-Diaminononanoate => Dethiobiotin. ATP + 7,8-Diaminononanoate + CO2 <=> ADP + Orthophosphate + Dethiobiotin (R03182, EC 6.3.3.3). Catalysed by dethiobiotin synthetase: bioD (THI_2352).
Step 5: Dethiobiotin => Biotin. Dethiobiotin + Sulfur donor + 2 S-Adenosyl-L-methionine + 2 e- + 2 H+ <=> Biotin + 2 L-Methionine + 2 5'-Deoxyadenosine (R01078, EC 2.8.1.6). Catalysed by biotin synthase: bioB1 (THI_2351), bioB2 (THI_3269).

Molybdenum cofactor biosynthesis, GTP => molybdenum cofactor (module M00880, complete in this genome):
Step 1: GTP => (8S)-3',8-Cyclo-7,8-dihydroguanosine 5'-triphosphate. GTP + S-Adenosyl-L-methionine + Reduced acceptor <=> (8S)-3',8-Cyclo-7,8-dihydroguanosine 5'-triphosphate + 5'-Deoxyadenosine + L-Methionine + Acceptor (R09394, EC 4.1.99.22). Catalysed by GTP 3',8-cyclase: moaA1 (THI_2086), moaA2 (THI_3155).
Step 2: (8S)-3',8-Cyclo-7,8-dihydroguanosine 5'-triphosphate => Precursor Z. (8S)-3',8-Cyclo-7,8-dihydroguanosine 5'-triphosphate + H2O <=> Precursor Z + Diphosphate (R11372, EC 4.6.1.17). Catalysed by cyclic pyranopterin monophosphate synthase: moaC (THI_3231).
Step 3: Precursor Z => Molybdopterin. Precursor Z + 2 Thiocarboxy-[sulfur-carrier protein] <=> Molybdopterin + 2 Sulfur-carrier protein (R09395, EC 2.8.1.12). Catalysed by molybdopterin synthase catalytic subunit: moaE (THI_2437).
Step 4: Molybdopterin => Adenylated molybdopterin. ATP + Molybdopterin <=> Diphosphate + Adenylated molybdopterin (R09726, EC 2.7.7.75). Catalysed by molybdopterin adenylyltransferase: mog (THI_2500).
Step 5: Adenylated molybdopterin => Molybdoenzyme molybdenum cofactor. Adenylated molybdopterin + Molybdate <=> Molybdoenzyme molybdenum cofactor + AMP + H2O (R09735, EC 2.10.1.1). Catalysed by molybdopterin molybdotransferase: moeA1 (THI_1179), THI_2439, moeA2 (THI_3154).

Adenine ribonucleotide biosynthesis, IMP => ADP,ATP (module M00049, complete in this genome):
Step 1: IMP => N6-(1,2-Dicarboxyethyl)-AMP. GTP + IMP + L-Aspartate <=> GDP + Orthophosphate + N6-(1,2-Dicarboxyethyl)-AMP (R01135, EC 6.3.4.4). Catalysed by adenylosuccinate synthase: purA (THI_2187).
Step 2: N6-(1,2-Dicarboxyethyl)-AMP => AMP. N6-(1,2-Dicarboxyethyl)-AMP <=> Fumarate + AMP (R01083, EC 4.3.2.2). Catalysed by adenylosuccinate lyase: purB (THI_0110).
Step 3: AMP => ADP. ATP + AMP <=> 2 ADP (R00127, EC 2.7.4.3). Catalysed by adenylate kinase: adk (THI_2095).
Step 4: ADP => ATP. ATP + NDP <=> ADP + Nucleoside triphosphate (R00331, EC 2.7.4.6). Catalysed by nucleoside-diphosphate kinase: ndk.

Lipoic acid biosynthesis, plants and bacteria, octanoyl-ACP => dihydrolipoyl-E2/H (module M00881, complete in this genome):
Step 1: Octanoyl-[acp] => [Lipoyl-carrier protein E2]-N6-octanoyl-L-lysine. Octanoyl-[acp] + Lipoyl-carrier protein E2 <=> [Lipoyl-carrier protein E2]-N6-octanoyl-L-lysine + Acyl-carrier protein (R12427, EC 2.3.1.181). Catalysed by lipoyl(octanoyl) transferase: lipB (THI_3351).
Step 2: [Lipoyl-carrier protein E2]-N6-octanoyl-L-lysine => Enzyme N6-(dihydrolipoyl)lysine. [Lipoyl-carrier protein E2]-N6-octanoyl-L-lysine + [Fe-S] cluster scaffold protein carrying a [4Fe-4S]2+ cluster + 2 S-Adenosyl-L-methionine + 2 Reduced [2Fe-2S] ferredoxin + 8 H+ <=> Enzyme N6-(dihydrolipoyl)lysine + [Fe-S] cluster scaffold protein + 2 Hydrogen sulfide + 4 Fe2+ + 2 L-Methionine + 2 5'-Deoxyadenosine + 2 Oxidized [2Fe-2S] ferredoxin (R12423, EC 2.8.1.8). Catalysed by lipoyl synthase: lipA (THI_3350).
Step 3: From the substrate of step 1: Octanoyl-[acp] => [Glycine cleavage system H]-N6-octanoyl-L-lysine. Octanoyl-[acp] + Glycine cleavage system H <=> [Glycine cleavage system H]-N6-octanoyl-L-lysine + Acyl-carrier protein (R12428, EC 2.3.1.181). Catalysed by lipoyl(octanoyl) transferase: lipB.
Step 4: [Glycine cleavage system H]-N6-octanoyl-L-lysine => Dihydrolipoylprotein. [Glycine cleavage system H]-N6-octanoyl-L-lysine + [Fe-S] cluster scaffold protein carrying a [4Fe-4S]2+ cluster + 2 S-Adenosyl-L-methionine + 2 Reduced [2Fe-2S] ferredoxin + 8 H+ <=> Dihydrolipoylprotein + [Fe-S] cluster scaffold protein + 2 Hydrogen sulfide + 4 Fe2+ + 2 L-Methionine + 2 5'-Deoxyadenosine + 2 Oxidized [2Fe-2S] ferredoxin (R12424, EC 2.8.1.8). Catalysed by lipoyl synthase: lipA.

Glutathione biosynthesis, glutamate => glutathione (module M00118, complete in this genome):
Step 1: L-Glutamate => gamma-L-Glutamyl-L-cysteine. ATP + L-Glutamate + L-Cysteine <=> ADP + Orthophosphate + gamma-L-Glutamyl-L-cysteine (R00894, EC 6.3.2.2). Catalysed by glutamate---cysteine ligase: THI_3372.
Step 2: gamma-L-Glutamyl-L-cysteine => Glutathione. ATP + gamma-L-Glutamyl-L-cysteine + Glycine <=> ADP + Orthophosphate + Glutathione (R00497, EC 6.3.2.3). Catalysed by glutathione synthase: gshB (THI_3373).

Pimeloyl-ACP biosynthesis, BioC-BioH pathway, malonyl-ACP => pimeloyl-ACP (module M00572, partly present):
Step 1: Malonyl-[acyl-carrier protein] => Malonyl-[acp] methyl ester. S-Adenosyl-L-methionine + Malonyl-[acyl-carrier protein] <=> S-Adenosyl-L-homocysteine + Malonyl-[acp] methyl ester (R09543, EC 2.1.1.197). Catalysed by malonyl-CoA O-methyltransferase: THI_2998.
Step 2: Malonyl-[acp] methyl ester => 3-Ketoglutaryl-[acp] methyl ester. Malonyl-[acp] methyl ester + Malonyl-[acyl-carrier protein] <=> 3-Ketoglutaryl-[acp] methyl ester + CO2 + Acyl-carrier protein (R10115, EC 2.3.1.179, 2.3.1.41). Catalysed by 3-oxoacyl-[acyl-carrier-protein] synthase I: THI_2608; 3-oxoacyl-[acyl-carrier-protein] synthase II: fabF (THI_2778), THI_3256.
Step 3: 3-Ketoglutaryl-[acp] methyl ester => 3-Hydroxyglutaryl-[acp] methyl ester. 3-Ketoglutaryl-[acp] methyl ester + NADPH + H+ <=> 3-Hydroxyglutaryl-[acp] methyl ester + NADP+ (R10116, EC 1.1.1.100). Catalysed by 3-oxoacyl-[acyl-carrier protein] reductase: fabG1 (THI_2611), fabG2 (THI_2780), THI_2930, THI_3653.
Step 4: 3-Hydroxyglutaryl-[acp] methyl ester => Enoylglutaryl-[acp] methyl ester. 3-Hydroxyglutaryl-[acp] methyl ester <=> Enoylglutaryl-[acp] methyl ester + H2O (R10117, EC 4.2.1.59). Catalysed by 3-hydroxyacyl-[acyl-carrier-protein] dehydratase: fabZ (THI_2461), THI_3254.
Step 5: Enoylglutaryl-[acp] methyl ester => Glutaryl-[acp] methyl ester. Enoylglutaryl-[acp] methyl ester + NADPH + H+ <=> Glutaryl-[acp] methyl ester + NADP+ (R10118, EC 1.3.1.10). Catalysed by enoyl-[acyl-carrier protein] reductase I: fabI (THI_1608).
Step 6: Glutaryl-[acp] methyl ester => 3-Ketopimeloyl-[acp] methyl ester. Glutaryl-[acp] methyl ester + Malonyl-[acyl-carrier protein] <=> 3-Ketopimeloyl-[acp] methyl ester + CO2 + Acyl-carrier protein (R10119, EC 2.3.1.179, 2.3.1.41). Catalysed by 3-oxoacyl-[acyl-carrier-protein] synthase I: THI_2608; 3-oxoacyl-[acyl-carrier-protein] synthase II: fabF, THI_3256.
Step 7: 3-Ketopimeloyl-[acp] methyl ester => 3-Hydroxypimeloyl-[acp] methyl ester. 3-Ketopimeloyl-[acp] methyl ester + NADPH + H+ <=> 3-Hydroxypimeloyl-[acp] methyl ester + NADP+ (R10120, EC 1.1.1.100). Catalysed by 3-oxoacyl-[acyl-carrier protein] reductase: fabG1, fabG2, THI_2930, THI_3653.
Step 8: 3-Hydroxypimeloyl-[acp] methyl ester => Enoylpimeloyl-[acp] methyl ester. 3-Hydroxypimeloyl-[acp] methyl ester <=> Enoylpimeloyl-[acp] methyl ester + H2O (R10121, EC 4.2.1.59). Catalysed by 3-hydroxyacyl-[acyl-carrier-protein] dehydratase: fabZ, THI_3254.
Step 9: Enoylpimeloyl-[acp] methyl ester => Pimeloyl-[acyl-carrier protein] methyl ester. Enoylpimeloyl-[acp] methyl ester + NADPH + H+ <=> Pimeloyl-[acyl-carrier protein] methyl ester + NADP+ (R10122, EC 1.3.1.10). Catalysed by enoyl-[acyl-carrier protein] reductase I: fabI.
Step 10: Pimeloyl-[acyl-carrier protein] methyl ester => Pimeloyl-[acyl-carrier protein]. Reaction R09725. No gene is listed for this step.

Riboflavin biosynthesis, plants and bacteria, GTP => riboflavin/FMN/FAD (module M00125, partly present):
Step 1: GTP => 2,5-Diamino-6-(5-phospho-D-ribosylamino)pyrimidin-4(3H)-one. GTP + 4 H2O <=> Formate + 2,5-Diamino-6-(5-phospho-D-ribosylamino)pyrimidin-4(3H)-one + 2 Orthophosphate (R00425, EC 3.5.4.25). Catalysed by 3,4-dihydroxy 2-butanone 4-phosphate synthase / GTP cyclohydrolase II: ribAB (THI_2819).
Step 2: 2,5-Diamino-6-(5-phospho-D-ribosylamino)pyrimidin-4(3H)-one => 5-Amino-6-(5'-phosphoribosylamino)uracil. 2,5-Diamino-6-(5-phospho-D-ribosylamino)pyrimidin-4(3H)-one + H2O <=> 5-Amino-6-(5'-phosphoribosylamino)uracil + Ammonia (R03459, EC 3.5.4.26). Catalysed by diaminohydroxyphosphoribosylaminopyrimidine deaminase / 5-amino-6-(5-phosphoribosylamino)uracil reductase: ribD (THI_2815).
Step 3: 5-Amino-6-(5'-phosphoribosylamino)uracil => 5-Amino-6-(5'-phospho-D-ribitylamino)uracil. 5-Amino-6-(5'-phospho-D-ribitylamino)uracil + NADP+ <=> 5-Amino-6-(5'-phosphoribosylamino)uracil + NADPH + H+ (R03458, EC 1.1.1.193). Catalysed by diaminohydroxyphosphoribosylaminopyrimidine deaminase / 5-amino-6-(5-phosphoribosylamino)uracil reductase: ribD.
Step 4: 5-Amino-6-(5'-phospho-D-ribitylamino)uracil => 5-Amino-6-(1-D-ribitylamino)uracil. Reaction R07280. No gene is listed for this step.
Step 5: New starting compound: D-Ribulose 5-phosphate => L-3,4-Dihydroxybutan-2-one 4-phosphate. D-Ribulose 5-phosphate <=> L-3,4-Dihydroxybutan-2-one 4-phosphate + Formate (R07281, EC 4.1.99.12). Catalysed by 3,4-dihydroxy 2-butanone 4-phosphate synthase / GTP cyclohydrolase II: ribAB.
